One subsystem of Lactobacillus brevis WK12 (Tjmoutinho/Lactobacillus), a genome-scale metabolic model of Levilactobacillus brevis: 9 reactions and 9 genes.
The model file names no subsystems; reactions are grouped by the subsystem or pathway that their identifiers have in BiGG, VMH, KEGG or MetaCyc, so a group may be only a fragment of its pathway.

- ATP + Mevalonic acid ⇌ ADP + H+ + 5-phosphomevalonate in the cytosol. ATP:(R)-mevalonate 5-phosphotransferase (EC 2.7.1.36), encoded by 1580__SBML_DOT1SBML_DOT__peg_._1097 or 1580__SBML_DOT1SBML_DOT__peg_._2434.
- ATP + H+ + 5-phosphomevalonate ⇌ ADP + 5-diphosphomevalonate in the cytosol. ATP:(R)-5-phosphomevalonate phosphotransferase (EC 2.7.4.2), encoded by 1580__SBML_DOT1SBML_DOT__peg_._1099.
- ATP + 5-diphosphomevalonate → ADP + Phosphate + CO2 + Isopentenyldiphosphate in the cytosol. ATP:(R)-5-diphosphomevalonate carboxy-lyase (adding ATP; isopentenyl-diphosphate-forming) (EC 4.1.1.33), encoded by 1580__SBML_DOT1SBML_DOT__peg_._1098.
- Isopentenyldiphosphate + Farnesyldiphosphate → PPi + H+ + Geranylgeranyl diphosphate in the cytosol. trans,trans-Farnesyl-diphosphate:isopentenyl-diphosphate farnesyltranstransferase (EC 2.5.1.29), encoded by 1580__SBML_DOT1SBML_DOT__peg_._1919.
- Isopentenyldiphosphate ⇌ DMAPP in the cytosol. Isopentenyl-diphosphate delta3-delta2-isomerase (EC 5.3.3.2), encoded by 1580__SBML_DOT1SBML_DOT__peg_._1100.
- Isopentenyldiphosphate + DMAPP → PPi + H+ + Geranyldiphosphate in the cytosol. Dimethylallyl-diphosphate:isopentenyl-diphosphate (EC 2.5.1.1), encoded by 1580__SBML_DOT1SBML_DOT__peg_._1241.
- Isopentenyldiphosphate + Geranyldiphosphate → PPi + H+ + Farnesyldiphosphate in the cytosol. Geranyl-diphosphate:isopentenyl-diphosphate geranyltrans-transferase (EC 2.5.1.10), encoded by 1580__SBML_DOT1SBML_DOT__peg_._1241 or 1580__SBML_DOT1SBML_DOT__peg_._1241.
- 8 Isopentenyldiphosphate + Farnesyldiphosphate ⇌ 8 PPi + 8 H+ + Bactoprenyl diphosphate in the cytosol. Undecaprenyl diphosphate synthase (EC 2.5.1.31), encoded by 1580__SBML_DOT1SBML_DOT__peg_._1651.
- 2 NAD + CoA + Mevalonic acid ⇌ 2 NADH + 2 H+ + HMG-CoA in the cytosol. (R)-Mevalonate:NAD+ oxidoreductase (CoA-acetylating) (EC 1.1.1.88), encoded by 1580__SBML_DOT1SBML_DOT__peg_._705.

Subsystem: Terpenoid backbone biosynthesis